Histidine metabolism in an organism or community that the file does not name
Subsystem of Flavobacterium_sp_A33_bc77_testmultiplegenomes (TheMEMOLab/SalmonMicrobialGenomeAtlas_SMGA), a genome-scale metabolic model of an organism or community that the file does not name. It holds 15 reactions and 14 genes.
The model file names no subsystems; reactions are grouped by the subsystem or pathway that their identifiers have in BiGG, VMH, KEGG or MetaCyc, so a group may be only a fragment of its pathway.

reaction | equation | compartment | EC | gene rule | PMID
1 5 phospho D ribosyl ATP diphosphate phospho alpha D ribosyl transferase | ATP + 5-Phospho-alpha-D-ribose 1-diphosphate → H+ + Diphosphate + 1-(5-Phosphoribosyl)-ATP | cytosol | 2.4.2.17 | Flavobacterium_sp._A33_bc77__testmultiplegenomes.RAST.CDS.704 | -
Phosphoribosyl ATP pyrophosphohydrolase | H2O + 1-(5-Phosphoribosyl)-ATP → 2 H+ + Diphosphate + 1-(5-Phosphoribosyl)-AMP | cytosol | 3.6.1.31 | Flavobacterium_sp._A33_bc77__testmultiplegenomes.RAST.CDS.696 | -
1 5 phospho D ribosyl AMP 1 6 hydrolase | H2O + 1-(5-Phosphoribosyl)-AMP ⇌ 1-(5-Phosphoribosyl)-5-[(5-phosphoribosylamino)methylideneamino]imidazole-4-carboxamide | cytosol | 3.5.4.19 | Flavobacterium_sp._A33_bc77__testmultiplegenomes.RAST.CDS.696 | -
N 5 Phospho D ribosylformimino 5 amino 1 5 phospho D ribosyl 4 imidazolecarboxamide ketol isomerase | H+ + 1-(5-Phosphoribosyl)-5-[(5-phosphoribosylamino)methylideneamino]imidazole-4-carboxamide ⇌ 5-[(5-phospho-1-deoxyribulos-1-ylamino)methylideneamino]-1-(5-phosphoribosyl)imidazole-4-carboxamide | cytosol | 5.3.1.16 | Flavobacterium_sp._A33_bc77__testmultiplegenomes.RAST.CDS.698 | -
R04558 | L-Glutamine + 5-[(5-phospho-1-deoxyribulos-1-ylamino)methylideneamino]-1-(5-phosphoribosyl)imidazole-4-carboxamide → 2 H+ + L-Glutamate + D-erythro-1-(Imidazol-4-yl)glycerol 3-phosphate + 5-Amino-1-(5-Phospho-D-ribosyl)imidazole-4-carboxamide | cytosol | 2.4.2.-, 4.1.3.-, 4.3.2.10 | Flavobacterium_sp._A33_bc77__testmultiplegenomes.RAST.CDS.699 or Flavobacterium_sp._A33_bc77__testmultiplegenomes.RAST.CDS.697 | -
D erythro 1 Imidazol 4 ylglycerol 3 phosphate hydro lyase | D-erythro-1-(Imidazol-4-yl)glycerol 3-phosphate → H2O + 3-(Imidazol-4-yl)-2-oxopropyl phosphate | cytosol | 4.2.1.19 | Flavobacterium_sp._A33_bc77__testmultiplegenomes.RAST.CDS.700 | -
5 Amino 2 oxopentanoate 2 oxoglutarate aminotransferase | 2-Oxoglutarate + L-Histidinol phosphate ⇌ L-Glutamate + 3-(Imidazol-4-yl)-2-oxopropyl phosphate | cytosol | 2.6.1.9 | Flavobacterium_sp._A33_bc77__testmultiplegenomes.RAST.CDS.702 | -
N Formimino L glutamate formiminohydrolase | L-Glutamate + Formamide → H2O + N-Formimidoyl-L-glutamate | cytosol | 3.5.3.8 | Flavobacterium_sp._A33_bc77__testmultiplegenomes.RAST.CDS.17 | -
4 imidazolone 5 propanoate amidohydrolase | H2O + H+ + 4-Imidazolone-5-propanoate → N-Formimidoyl-L-glutamate | cytosol | 3.5.2.7 | Flavobacterium_sp._A33_bc77__testmultiplegenomes.RAST.CDS.19 | -
4 5 Dihydro 4 oxo 5 imidazolepropanoate hydro lyase | H+ + 4-Imidazolone-5-propanoate ⇌ H2O + Urocanate | cytosol | 4.2.1.49 | Flavobacterium_sp._A33_bc77__testmultiplegenomes.RAST.CDS.1809 | -
L Histidinol phosphate phosphohydrolase | H2O + L-Histidinol phosphate → Phosphate + L-Histidinol | cytosol | 3.1.3.15 | Flavobacterium_sp._A33_bc77__testmultiplegenomes.RAST.CDS.700 | -
L Histidinol NAD plus oxidoreductase | NAD+ + L-Histidinol ⇌ H+ + NADH + histl_L | cytosol | 1.1.1.23 | Flavobacterium_sp._A33_bc77__testmultiplegenomes.RAST.CDS.703 | -
L histidinal NAD plus oxidoreductase | H2O + NAD+ + histl_L → 2 H+ + NADH + L-Histidine | cytosol | 1.1.1.23 | Flavobacterium_sp._A33_bc77__testmultiplegenomes.RAST.CDS.703 | -
L histidine ammonia lyase urocanate forming | L-Histidine → Ammonium + Urocanate | cytosol | 4.3.1.3 | Flavobacterium_sp._A33_bc77__testmultiplegenomes.RAST.CDS.1016 | -
Imidazole acetaldehyde NAD plus oxidoreductase | H2O + NAD+ + Imidazole-4-acetaldehyde → 2 H+ + NADH + Imidazole-4-acetate | cytosol | 1.2.1.3 | Flavobacterium_sp._A33_bc77__testmultiplegenomes.RAST.CDS.776 or Flavobacterium_sp._A33_bc77__testmultiplegenomes.RAST.CDS.1037 | -